D-Alanine metabolism in Bradyrhizobium sp. (strain BTAi1 / ATCC BAA-1182)
Subsystem of Path2Models BMID000000141758, a genome-scale metabolic model of Bradyrhizobium sp. (strain BTAi1 / ATCC BAA-1182). It holds 3 reactions and 8 genes.
The model assigns no subsystems; reactions are grouped by the KEGG pathway of their KEGG reaction, so a group may be only a fragment of its pathway. Arrows are two-way because the pipeline did not curate directions.

reaction | equation | compartment | EC | gene rule | PMID
MNXR614_i: D-alanine:D-alanine ligase (ADP-forming) | H(+) + D-alanyl-D-alanine + ADP + phosphate ⇌ 2 D-alanine zwitterion + ATP | intracellular | 6.3.2.4 | BBta_5374 or BBta_6169 or MetaCyc_GJBR_5139_MONOMER or MetaCyc_GJBR_5909_MONOMER | -
MNXR629_i: D-Alanine:2-oxoglutarate aminotransferase | pyruvate + D-glutamate ⇌ D-alanine zwitterion + 2-oxoglutarate | intracellular | 2.6.1.21 | BBta_1647 or MetaCyc_GJBR_1576_MONOMER | -
MNXR626_i: alanine racemase | D-alanine zwitterion ⇌ L-alanine zwitterion | intracellular | 5.1.1.1 | BBta_3807 or MetaCyc_GJBR_3632_MONOMER | -